Thiamine metabolism in an organism or community that the file does not name
Subsystem of SRR9275180.asm1 (Gibbons-Lab/2021_microbiome_course_data), a genome-scale metabolic model of an organism or community that the file does not name. It holds 4 reactions and 2 genes.
The model file names no subsystems; reactions are grouped by the subsystem or pathway that their identifiers have in BiGG, VMH, KEGG or MetaCyc, so a group may be only a fragment of its pathway.

- 5-amino-1-(5-phospho-D-ribosyl)imidazole + 2 H+ => 4-Amino-5-hydroxymethyl-2-methylpyrimidine + Glycolaldehyde + Phosphate in the cytosol. 4 amino 5 hydroxymethyl 2 methylpyrimidine synthetase, encoded by k141_16_16. MetaNetX MNXR95632.
- H2O + Thiamin monophosphate => Phosphate + Thiamin in the cytosol. Thiamin phosphatase (EC 3.1.3.2), no gene assigned. MetaNetX MNXR138861.
- H2O + Thiamin => 4-Amino-5-hydroxymethyl-2-methylpyrimidine + 4-Methyl-5-(2-hydroxyethyl)-thiazole + H+ in the cytosol. Thiaminase (EC 3.5.99.2), no gene assigned. MetaNetX MNXR138876.
- L-Cysteine + 1-deoxy-D-xylulose + Oxidized ferredoxin + L-Tyrosine => 4-Hydroxy-benzyl alcohol + 4-Methyl-5-(2-hydroxyethyl)-thiazole + CO2 + Reduced ferredoxin + H2O + 2 H+ + Ammonium + Pyruvate in the cytosol. Thiazole synthesis from xylulose, encoded by k141_45_32. MetaNetX MNXR104863.